Citric Acid Cycle in an organism or community that the file does not name
Subsystem of iECOK1_1307 (pascalaldo/bigg_models_data), a genome-scale metabolic model of an organism or community that the file does not name. It holds 14 reactions and 21 genes.
The model file names no subsystems; reactions are grouped by the subsystem or pathway that their identifiers have in BiGG, VMH, KEGG or MetaCyc, so a group may be only a fragment of its pathway.

1. fumarate reductase (FRD3), EC 1.3.99.1
   2-Demethylmenaquinol 8 + Fumarate -> 2-Demethylmenaquinone 8 + Succinate  (cytosol)
   Genes: ECOK1_4665 and ECOK1_4666 and ECOK1_4667 and ECOK1_4668

2. succinyl-CoA synthetase (ADP-forming) (SUCOAS), EC 6.2.1.5
   ATP + CoA + Succinate <-> ADP + Phosphate + Succinyl-CoA  (cytosol)
   Genes: ECOK1_0727 and ECOK1_0728

3. fumarase (FUM), EC 4.2.1.2
   Fumarate + H2O <-> L-Malate  (cytosol)
   Genes: ECOK1_1730 or ECOK1_1728

4. malate dehydrogenase (MDH), EC 1.1.1.299, 1.1.1.37
   L-Malate + NAD+ <-> H+ + NADH + Oxaloacetate  (cytosol)
   Genes: ECOK1_3649

5. citrate synthase (CS), EC 2.3.3.1, 2.3.3.16, 2.3.3.3
   Acetyl-CoA + H2O + Oxaloacetate -> Citrate + CoA + H+  (cytosol)
   Genes: ECOK1_0720

6. aconitase (half-reaction A, Citrate hydro-lyase) (ACONTa), EC 4.2.1.3
   Citrate <-> cis-Aconitate + H2O  (cytosol)
   Genes: ECOK1_0120 or ECOK1_1491

7. aconitase (half-reaction B, Isocitrate hydro-lyase) (ACONTb), EC 4.2.1.3
   cis-Aconitate + H2O <-> Isocitrate  (cytosol)
   Genes: ECOK1_0120 or ECOK1_1491

8. isocitrate dehydrogenase (NADP) (ICDHyr), EC 1.1.1.42
   Isocitrate + NADP+ <-> 2-Oxoglutarate + CO2 + NADPH  (cytosol)
   Genes: ECOK1_1245

9. 2-Oxogluterate dehydrogenase (AKGDH), EC 1.2.1.52, 1.2.4.2, 1.8.1.4
   2-Oxoglutarate + CoA + NAD+ -> CO2 + NADH + Succinyl-CoA  (cytosol)
   Genes: ECOK1_0118 and ECOK1_0725 and ECOK1_0726

10. Citrate lyase (CITL), EC 4.1.3.6
   Citrate -> Acetate + Oxaloacetate  (cytosol)
   Genes: (ECOK1_0626 and ECOK1_0627 and ECOK1_0628) and ECOK1_0625

11. malate oxidase (MOX), EC 1.1.5.4
   L-Malate + O2 <-> Hydrogen peroxide + Oxaloacetate  (cytosol)

12. Malate dehydrogenase (ubiquinone 8 as acceptor) (MDH2)
   L-Malate + Ubiquinone-8 -> Oxaloacetate + Ubiquinol-8  (cytosol)
   Genes: ECOK1_2445

13. Malate dehydrogenase (menaquinone 8 as acceptor) (MDH3)
   L-Malate + Menaquinone 8 -> Menaquinol 8 + Oxaloacetate  (cytosol)
   Genes: ECOK1_2445

14. fumarate reductase (FRD2)
   Fumarate + Menaquinol 8 -> Menaquinone 8 + Succinate  (cytosol)
   Genes: ECOK1_4665 and ECOK1_4666 and ECOK1_4667 and ECOK1_4668

Genes: ECOK1_0120, ECOK1_1491, ECOK1_0118, ECOK1_0725, ECOK1_0726, ECOK1_0626, ECOK1_0627, ECOK1_0628, ECOK1_0625, ECOK1_0720, ECOK1_4665, ECOK1_4666, ECOK1_4667, ECOK1_4668, ECOK1_1730, ECOK1_1728, ECOK1_1245, ECOK1_3649, ECOK1_2445, ECOK1_0727, ECOK1_0728